One subsystem of Model Exported from COBRA Toolbox (segrelab/Prochlorococcus_Model), a genome-scale metabolic model of Prochlorococcus marinus subsp. pastoris str. CCMP1986: 3 reactions and 1 gene.

1. L-Leucine:2-oxoglutarate aminotransferase
   2-Oxoglutarate + L-Leucine ⇌ L-Glutamate + 4-Methyl-2-oxopentanoate  (cytoplasm)
   Genes: COBRAProtein314 [PMM0878]

2. L-Valine:2-oxoglutarate aminotransferase
   2-Oxoglutarate + L-Valine ⇌ L-Glutamate + 3-Methyl-2-oxobutanoic acid  (cytoplasm)
   Genes: COBRAProtein314 [PMM0878]

3. L-Isoleucine:2-oxoglutarate aminotransferase
   2-Oxoglutarate + L-Isoleucine ⇌ L-Glutamate + (S)-3-Methyl-2-oxopentanoic acid  (cytoplasm)
   Genes: COBRAProtein314 [PMM0878]

Subsystem: Valine, leucine and isoleucine degradation